Fatty acid degradation in Brucella melitensis NI
Subsystem of Path2Models BMID000000142593, a genome-scale metabolic model of Brucella melitensis NI. It holds 22 reactions and 15 genes.
The model assigns no subsystems; reactions are grouped by the KEGG pathway of their KEGG reaction, so a group may be only a fragment of its pathway. Arrows are two-way because the pipeline did not curate directions.

1. (S)-3-Hydroxybutanoyl-CoA hydro-lyase (MNXR1863_i), EC 4.2.1.-, 4.2.1.116, 4.2.1.17, 4.2.1.55
   H2O + crotonoyl-CoA(4-) ⇌ (S)-3-hydroxybutanoyl-CoA(4-)  (intracellular)
   Genes: BMNI_I2081 or BMNI_II0740

2. (S)-3-Hydroxybutanoyl-CoA:NAD+ oxidoreductase (MNXR2899_i), EC 1.1.1.157, 1.1.1.211, 1.1.1.35
   H(+) + NADH(2-) + acetoacetyl-CoA(4-) ⇌ (S)-3-hydroxybutanoyl-CoA(4-) + NAD(+)  (intracellular)
   Genes: BMNI_II0740 or BMNI_I1873 or BMNI_II0214 or BMNI_II1027

3. (S)-3-Hydroxybutanoyl-CoA 3-epimerase (MNXR6494_i), EC 5.1.2.3
   (R)-3-hydroxybutanoyl-CoA(4-) ⇌ (S)-3-hydroxybutanoyl-CoA(4-)  (intracellular)
   Genes: BMNI_II0740

4. (S)-hydroxyhexanoyl-CoA:NAD+ oxidoreductase (MNXR2901_i), EC 1.1.1.211, 1.1.1.35
   H(+) + NADH(2-) + 3-oxohexanoyl-CoA ⇌ (S)-3-hydroxyhexanoyl-CoA + NAD(+)  (intracellular)
   Genes: BMNI_II0740

5. (S)-Hydroxyhexanoyl-CoA hydro-lyase (MNXR1866_i), EC 4.2.1.-, 4.2.1.17, 4.2.1.74
   H2O + trans-hex-2-enoyl-CoA ⇌ (S)-3-hydroxyhexanoyl-CoA  (intracellular)
   Genes: BMNI_I2081 or BMNI_II0740

6. (S)-hydroxyoctanoyl-CoA:NAD+ oxidoreductase (MNXR2902_i), EC 1.1.1.211, 1.1.1.35
   H(+) + NADH(2-) + 3-oxooctanoyl-CoA ⇌ (S)-3-hydroxyoctanoyl-CoA + NAD(+)  (intracellular)
   Genes: BMNI_II0740

7. (S)-Hydroxyoctanoyl-CoA hydro-lyase (MNXR1867_i), EC 4.2.1.17, 4.2.1.74
   H2O + trans-oct-2-enoyl-CoA ⇌ (S)-3-hydroxyoctanoyl-CoA  (intracellular)
   Genes: BMNI_I2081 or BMNI_II0740

8. (S)-hydroxydecanoyl-CoA:NAD+ oxidoreductase (MNXR2903_i), EC 1.1.1.211, 1.1.1.35
   H(+) + NADH(2-) + 3-oxodecanoyl-CoA ⇌ (S)-3-hydroxydecanoyl-CoA + NAD(+)  (intracellular)
   Genes: BMNI_II0740

9. (S)-Hydroxydecanoyl-CoA hydro-lyase (MNXR1868_i), EC 4.2.1.17, 4.2.1.74
   H2O + trans-dec-2-enoyl-CoA ⇌ (S)-3-hydroxydecanoyl-CoA  (intracellular)
   Genes: BMNI_I2081 or BMNI_II0740

10. (S)-3-hydroxydodecanoyl-CoA:NAD+ oxidoreductase (MNXR2904_i), EC 1.1.1.211, 1.1.1.35
   H(+) + NADH(2-) + 3-oxolauroyl-CoA ⇌ (S)-3-hydroxylauroyl-CoA + NAD(+)  (intracellular)
   Genes: BMNI_II0740

11. (S)-3-Hydroxydodecanoyl-CoA hydro-lyase (MNXR1869_i), EC 4.2.1.17, 4.2.1.74
   H2O + trans-dodec-2-enoyl-CoA(4-) ⇌ (S)-3-hydroxylauroyl-CoA  (intracellular)
   Genes: BMNI_I2081 or BMNI_II0740

12. primary_alcohol:NAD+ oxidoreductase (MNXR5765_i), EC 1.1.1.1, 1.1.1.71
   H(+) + NADH(2-) + aldehyde ⇌ NAD(+) + a primary alcohol  (intracellular)
   Genes: BMNI_I0131 or BMNI_I0200 or BMNI_I1034

13. (S)-3-Hydroxytetradecanoyl-CoA:NAD+ oxidoreductase (MNXR2905_i), EC 1.1.1.211, 1.1.1.35
   H(+) + NADH(2-) + 3-oxotetradecanoyl-CoA ⇌ (S)-3-hydroxytetradecanoyl-CoA + NAD(+)  (intracellular)
   Genes: BMNI_II0740

14. (S)-3-Hydroxytetradecanoyl-CoA hydro-lyase (MNXR1870_i), EC 4.2.1.17, 4.2.1.74
   H2O + trans-tetradec-2-enoyl-CoA ⇌ (S)-3-hydroxytetradecanoyl-CoA  (intracellular)
   Genes: BMNI_I2081 or BMNI_II0740

15. Aldehyde:NAD+ oxidoreductase (MNXR5569_i), EC 1.2.1.3, 1.2.1.5
   H2O + aldehyde + NAD(+) ⇌ 2 H(+) + NADH(2-) + fatty acid anion  (intracellular)
   Genes: BMNI_I0205 or BMNI_II0845

16. (S)-3-Hydroxyhexadecanoyl-CoA:NAD+ oxidoreductase (MNXR2906_i), EC 1.1.1.211, 1.1.1.35
   H(+) + NADH(2-) + 3-oxopalmitoyl-CoA(4-) ⇌ NAD(+) + (S)-3-hydroxypalmitoyl-CoA  (intracellular)
   Genes: BMNI_II0740

17. (S)-3-Hydroxyhexadecanoyl-CoA hydro-lyase (MNXR1871_i), EC 4.2.1.17, 4.2.1.74
   H2O + (E)-hexadec-2-enoyl-CoA ⇌ (S)-3-hydroxypalmitoyl-CoA  (intracellular)
   Genes: BMNI_I2081 or BMNI_II0740

18. cis,cis-3,6-Dodecadienoyl-CoA delta3-cis-delta2-trans-isomerase (MNXR41664_i), EC 5.3.3.8
   trans,cis-Lauro-2,6-dienoyl-CoA ⇌ cis,cis-3,6-Dodecadienoyl-CoA  (intracellular)
   Genes: BMNI_II0740

19. butanoyl-CoA:acetyl-CoA C-butanoyltransferase (MNXR343_i), EC 2.3.1.155, 2.3.1.16, 2.3.1.9
   CoA + 3-oxohexanoyl-CoA ⇌ acetyl-CoA(4-) + butanoyl-CoA  (intracellular)
   Genes: BMNI_I1696 or BMNI_II0416 or BMNI_II0741

20. Acetyl-CoA:acetyl-CoA C-acetyltransferase (MNXR341_i), EC 2.3.1.16, 2.3.1.9
   CoA + acetoacetyl-CoA(4-) ⇌ 2 acetyl-CoA(4-)  (intracellular)
   Genes: BMNI_I1696 or BMNI_II0416 or BMNI_II0741

21. Glutaryl-CoA:(acceptor) 2,3-oxidoreductase (decarboxylating) (MNXR55598_i), EC 1.3.8.6, 1.3.99.7
   H(+) + CO(2) + crotonoyl-CoA(4-) + FADH2 ⇌ 2 H(+) + glutaryl-CoA(5-) + FAD  (intracellular)
   Genes: BMNI_I1059

22. Palmitate:CoA ligase (AMP-forming) (MNXR2003_i), EC 6.2.1.12, 6.2.1.3
   diphosphate(3-) + AMP + palmitoyl-CoA ⇌ palmitate + CoA + ATP  (intracellular)
   Genes: BMNI_I0316